A KEGG organism pathway
Organism: Bordetella sp. H567 (Prokaryotes > Bacteria > Betaproteobacteria > Bordetella) (part 4 of 8)
The steps and any description are KEGG's general ones. This genome's genes are matched to them by orthology.

Reaction sequence 55 (genes listed for only part of it):
Step 8: 3-Deoxy-D-manno-octulosonyl-lipid IV(A) <=> KDO2-lipid IVA. 3-Deoxy-D-manno-octulosonyl-lipid IV(A) + CMP-3-deoxy-D-manno-octulosonate <=> KDO2-lipid IVA + CMP (R05074, EC 2.4.99.13). Catalysed by 3-deoxy-D-manno-octulosonic-acid transferase: AKI39_23590.
Step 9: KDO2-lipid IVA <=> Lauroyl-KDO2-lipid IV(A). Dodecanoyl-[acyl-carrier protein] + KDO2-lipid IVA <=> Lauroyl-KDO2-lipid IV(A) + Acyl-carrier protein (R05146, EC 2.3.1.241). Catalysed by Kdo2-lipid IVA lauroyltransferase/acyltransferase: AKI39_23395.
Step 10: Lauroyl-KDO2-lipid IV(A) <=> KDO2-lipid A. Reaction R05075. No gene is listed for this step.

Reaction sequence 56 (genes listed for only part of it):
Step 1: L-Aspartate <=> 4-Phospho-L-aspartate. Reaction R00480 (AKI39_07015), as in step 1 of reaction sequence 9.
Step 2: 4-Phospho-L-aspartate <=> L-Aspartate 4-semialdehyde. Reaction R02291 (AKI39_09075), as in step 2 of reaction sequence 9.
Step 3: L-Aspartate 4-semialdehyde <=> L-Homoserine. Reaction R01773 (AKI39_16500), as in step 3 of reaction sequence 20. Alternatively: Reaction R01775 (AKI39_16500), as in step 3 of reaction sequence 20.
Step 4: L-Homoserine <=> O-Succinyl-L-homoserine. Succinyl-CoA + L-Homoserine <=> CoA + O-Succinyl-L-homoserine (R01777, EC 2.3.1.46). Catalysed by homoserine O-acetyltransferase/O-succinyltransferase: metX (AKI39_22170).
Step 5: O-Succinyl-L-homoserine <=> L-Cystathionine. Reaction R03260. No gene is listed for this step.
Step 6: From the product of step 3: L-Homoserine <=> O-Phospho-L-homoserine. Reaction R01771 (AKI39_09000), as in step 4 of reaction sequence 20.
Step 7: O-Phospho-L-homoserine <=> L-Cystathionine. Reaction R13363. No gene is listed for this step.
Step 8: L-Cystathionine <=> L-Homocysteine. L-Cystathionine + H2O <=> L-Homocysteine + Ammonia + Pyruvate (R01286, EC 4.4.1.13). Catalysed by cysteine-S-conjugate beta-lyase: AKI39_00825, AKI39_06855.
Step 9: L-Homocysteine <=> L-Methionine. 5-Methyltetrahydrofolate + L-Homocysteine <=> Tetrahydrofolate + L-Methionine (R00946, EC 2.1.1.13). Catalysed by 5-methyltetrahydrofolate--homocysteine methyltransferase: AKI39_22360. Alternatively: 5-Methyltetrahydropteroyltri-L-glutamate + L-Homocysteine <=> Tetrahydropteroyltri-L-glutamate + L-Methionine (R04405, EC 2.1.1.14). Catalysed by 5-methyltetrahydropteroyltriglutamate--homocysteine methyltransferase: AKI39_08885.

Reaction sequence 57 (genes listed for only part of it):
Step 1: Acetyl-CoA <=> Pyruvate. Reaction R01196 or R10866. No gene is listed for this step.
Step 2: Pyruvate <=> Phosphoenolpyruvate. ATP + Pyruvate + H2O <=> AMP + Phosphoenolpyruvate + Orthophosphate (R00199, EC 2.7.9.2). Catalysed by pyruvate, water dikinase: AKI39_10835.
Step 3: Phosphoenolpyruvate <=> Oxaloacetate. Orthophosphate + Oxaloacetate <=> H2O + Phosphoenolpyruvate + CO2 (R00345, EC 4.1.1.31). Catalysed by phosphoenolpyruvate carboxylase: AKI39_10020.
Step 4: Oxaloacetate <=> (S)-Malate. Reaction R00342 (AKI39_17565), as in step 10 of reaction sequence 6.
Step 5: (S)-Malate <=> Fumarate. Reaction R01082 (AKI39_05850, AKI39_11860, AKI39_07185, AKI39_05915), as in step 9 of reaction sequence 6.
Step 6: Fumarate <=> Succinate. Reaction R02164 (AKI39_17535, sdhB, AKI39_17545, AKI39_17540, AKI39_07195, AKI39_07165, AKI39_07170, AKI39_07175), as in step 8 of reaction sequence 6.
Step 7: Succinate <=> Succinyl-CoA. Reaction R00405 (AKI39_08900, AKI39_23865, sucC), as in step 7 of reaction sequence 6.
Step 8: Succinyl-CoA <=> 2-Oxoglutarate. Reaction R01197. No gene is listed for this step.
Step 9: 2-Oxoglutarate <=> Isocitrate. Reaction R00267 (AKI39_01290, AKI39_18920), as in step 3 of reaction sequence 6.
Step 10: Isocitrate <=> cis-Aconitate. Reaction R01900 (AKI39_17705, acnA, AKI39_12505, AKI39_20130, AKI39_21035), as in step 2 of reaction sequence 6.
Step 11: cis-Aconitate <=> Citrate. Reaction R01325 (AKI39_17705, acnA, AKI39_12505, AKI39_20130, AKI39_21035), as in step 2 of reaction sequence 6.
Step 12: Citrate <=> (3S)-Citryl-CoA. Reaction R01322. No gene is listed for this step.
Step 13: (3S)-Citryl-CoA <=> Oxaloacetate + Acetyl-CoA. Reaction R00354. No gene is listed for this step.

Reaction sequence 58 (genes listed for only part of it):
Step 1: D-Ribulose 1,5-bisphosphate <=> 2-Phosphoglycolate + 3-Phospho-D-glycerate. Reaction R03140. No gene is listed for this step.
Step 2: 2-Phosphoglycolate <=> Glycolate. 2-Phosphoglycolate + H2O <=> Glycolate + Orthophosphate (R01334, EC 3.1.3.18). Catalysed by phosphoglycolate phosphatase: AKI39_07650, AKI39_22895.
Step 3: Glycolate + Oxygen <=> Glyoxylate + Hydrogen peroxide (R00475, EC 1.1.3.15). Catalysed by glycolate dehydrogenase FAD-linked subunit: AKI39_16000; glycolate dehydrogenase FAD-binding subunit: glcE (AKI39_15995); glycolate dehydrogenase iron-sulfur subunit: glcF (AKI39_15990).
Step 4: Hydrogen peroxide => Oxygen. 2 Hydrogen peroxide <=> Oxygen + 2 H2O (R00009, EC 1.11.1.6). Catalysed by catalase: AKI39_03325.
Step 5: From the product of step 3: Glyoxylate + L-Glutamate <=> 2-Oxoglutarate + Glycine. Glycine + 2-Oxoglutarate <=> Glyoxylate + L-Glutamate (R00372, EC 2.6.1.44, 2.6.1.-). Catalysed by alanine-glyoxylate transaminase / serine-glyoxylate transaminase / serine-pyruvate transaminase: AKI39_12545; 2-aminoadipate transaminase: AKI39_23250, AKI39_23835.
Alternative to step 5: Glyoxylate <=> Glycine. L-Alanine + Glyoxylate <=> Pyruvate + Glycine (R00369, EC 2.6.1.44, 2.6.1.-). Catalysed by alanine-glyoxylate transaminase / serine-glyoxylate transaminase / serine-pyruvate transaminase: AKI39_12545; 2-aminoadipate transaminase: AKI39_23250, AKI39_23835.
Step 6: Glycine <=> L-Serine. 5,10-Methylenetetrahydrofolate + Glycine + H2O <=> Tetrahydrofolate + L-Serine (R00945, EC 2.1.2.1). Catalysed by glycine hydroxymethyltransferase: glyA (AKI39_03015).
Step 7: L-Serine + Glyoxylate <=> Hydroxypyruvate + Glycine (R00588, EC 2.6.1.45). Catalysed by alanine-glyoxylate transaminase / serine-glyoxylate transaminase / serine-pyruvate transaminase: AKI39_12545.
Step 8: Hydroxypyruvate <=> D-Glycerate. D-Glycerate + NAD+ <=> Hydroxypyruvate + NADH + H+ (R01388, EC 1.1.1.81). Catalysed by glyoxylate/hydroxypyruvate reductase: AKI39_19805. Alternatively: D-Glycerate + NADP+ <=> Hydroxypyruvate + NADPH + H+ (R01392, EC 1.1.1.79, 1.1.1.81). Catalysed by glyoxylate/hydroxypyruvate reductase: AKI39_19805.
Step 9: D-Glycerate <=> 3-Phospho-D-glycerate. Reaction R01514. No gene is listed for this step.
Step 10: From the product of step 7: Glycine <=> Ammonia. Reaction R01221 (AKI39_02265, AKI39_10320, AKI39_10380, AKI39_17470, gcvT, AKI39_02260), as in step 4 of reaction sequence 34.

Reaction sequence 59 (genes listed for only part of it):
Step 1: Malonyl-[acyl-carrier protein] <=> Malonyl-[acp] methyl ester. S-Adenosyl-L-methionine + Malonyl-[acyl-carrier protein] <=> S-Adenosyl-L-homocysteine + Malonyl-[acp] methyl ester (R09543, EC 2.1.1.197). Catalysed by malonyl-CoA O-methyltransferase: AKI39_23030.
Step 2: Malonyl-[acp] methyl ester <=> 3-Ketoglutaryl-[acp] methyl ester. Malonyl-[acp] methyl ester + Malonyl-[acyl-carrier protein] <=> 3-Ketoglutaryl-[acp] methyl ester + CO2 + Acyl-carrier protein (R10115, EC 2.3.1.179, 2.3.1.41). Catalysed by 3-oxoacyl-[acyl-carrier-protein] synthase I: AKI39_09460; 3-oxoacyl-[acyl-carrier-protein] synthase II: AKI39_07710, AKI39_09445.
Step 3: 3-Ketoglutaryl-[acp] methyl ester <=> 3-Hydroxyglutaryl-[acp] methyl ester. 3-Ketoglutaryl-[acp] methyl ester + NADPH + H+ <=> 3-Hydroxyglutaryl-[acp] methyl ester + NADP+ (R10116, EC 1.1.1.100). Catalysed by 3-oxoacyl-[acyl-carrier protein] reductase: AKI39_07240, fabG, AKI39_12260, AKI39_14780, AKI39_14885, AKI39_15015, AKI39_16260, AKI39_16345, AKI39_18100, AKI39_20835, AKI39_20990, AKI39_21645.
Step 4: 3-Hydroxyglutaryl-[acp] methyl ester <=> Enoylglutaryl-[acp] methyl ester. 3-Hydroxyglutaryl-[acp] methyl ester <=> Enoylglutaryl-[acp] methyl ester + H2O (R10117, EC 4.2.1.59). Catalysed by 3-hydroxyacyl-[acyl-carrier-protein] dehydratase: fabZ.
Step 5: Enoylglutaryl-[acp] methyl ester <=> Glutaryl-[acp] methyl ester. Enoylglutaryl-[acp] methyl ester + NADPH + H+ <=> Glutaryl-[acp] methyl ester + NADP+ (R10118, EC 1.3.1.10). Catalysed by enoyl-[acyl-carrier protein] reductase I: AKI39_03515, AKI39_20105.
Step 6: Glutaryl-[acp] methyl ester <=> 3-Ketopimeloyl-[acp] methyl ester. Glutaryl-[acp] methyl ester + Malonyl-[acyl-carrier protein] <=> 3-Ketopimeloyl-[acp] methyl ester + CO2 + Acyl-carrier protein (R10119, EC 2.3.1.179, 2.3.1.41). Catalysed by 3-oxoacyl-[acyl-carrier-protein] synthase I: AKI39_09460; 3-oxoacyl-[acyl-carrier-protein] synthase II: AKI39_07710, AKI39_09445.
Step 7: 3-Ketopimeloyl-[acp] methyl ester <=> 3-Hydroxypimeloyl-[acp] methyl ester. 3-Ketopimeloyl-[acp] methyl ester + NADPH + H+ <=> 3-Hydroxypimeloyl-[acp] methyl ester + NADP+ (R10120, EC 1.1.1.100). Catalysed by 3-oxoacyl-[acyl-carrier protein] reductase: AKI39_07240, fabG, AKI39_12260, AKI39_14780, AKI39_14885, AKI39_15015, AKI39_16260, AKI39_16345, AKI39_18100, AKI39_20835, AKI39_20990, AKI39_21645.
Step 8: 3-Hydroxypimeloyl-[acp] methyl ester <=> Enoylpimeloyl-[acp] methyl ester. 3-Hydroxypimeloyl-[acp] methyl ester <=> Enoylpimeloyl-[acp] methyl ester + H2O (R10121, EC 4.2.1.59). Catalysed by 3-hydroxyacyl-[acyl-carrier-protein] dehydratase: fabZ.
Step 9: Enoylpimeloyl-[acp] methyl ester <=> Pimeloyl-[acyl-carrier protein] methyl ester. Enoylpimeloyl-[acp] methyl ester + NADPH + H+ <=> Pimeloyl-[acyl-carrier protein] methyl ester + NADP+ (R10122, EC 1.3.1.10). Catalysed by enoyl-[acyl-carrier protein] reductase I: AKI39_03515, AKI39_20105.
Step 10: Pimeloyl-[acyl-carrier protein] methyl ester <=> Pimeloyl-[acyl-carrier protein]. Reaction R09725. No gene is listed for this step.

Reaction sequence 60 (genes listed for only part of it):
Step 1: GTP <=> 2,5-Diamino-6-(5-phospho-D-ribosylamino)pyrimidin-4(3H)-one. GTP + 4 H2O <=> Formate + 2,5-Diamino-6-(5-phospho-D-ribosylamino)pyrimidin-4(3H)-one + 2 Orthophosphate (R00425, EC 3.5.4.25). Catalysed by 3,4-dihydroxy 2-butanone 4-phosphate synthase / GTP cyclohydrolase II: AKI39_02570.
Step 2: 2,5-Diamino-6-(5-phospho-D-ribosylamino)pyrimidin-4(3H)-one <=> 5-Amino-6-(5'-phosphoribosylamino)uracil. 2,5-Diamino-6-(5-phospho-D-ribosylamino)pyrimidin-4(3H)-one + H2O <=> 5-Amino-6-(5'-phosphoribosylamino)uracil + Ammonia (R03459, EC 3.5.4.26). Catalysed by diaminohydroxyphosphoribosylaminopyrimidine deaminase / 5-amino-6-(5-phosphoribosylamino)uracil reductase: AKI39_03025.
Step 3: 5-Amino-6-(5'-phosphoribosylamino)uracil <=> 5-Amino-6-(5'-phospho-D-ribitylamino)uracil. 5-Amino-6-(5'-phospho-D-ribitylamino)uracil + NADP+ <=> 5-Amino-6-(5'-phosphoribosylamino)uracil + NADPH + H+ (R03458, EC 1.1.1.193). Catalysed by diaminohydroxyphosphoribosylaminopyrimidine deaminase / 5-amino-6-(5-phosphoribosylamino)uracil reductase: AKI39_03025.
Step 4: 5-Amino-6-(5'-phospho-D-ribitylamino)uracil <=> 5-Amino-6-(1-D-ribitylamino)uracil. Reaction R07280. No gene is listed for this step.
Step 5: New starting compound: D-Ribulose 5-phosphate <=> L-3,4-Dihydroxybutan-2-one 4-phosphate. D-Ribulose 5-phosphate <=> L-3,4-Dihydroxybutan-2-one 4-phosphate + Formate (R07281, EC 4.1.99.12). Catalysed by 3,4-dihydroxy 2-butanone 4-phosphate synthase: AKI39_00915; 3,4-dihydroxy 2-butanone 4-phosphate synthase / GTP cyclohydrolase II: AKI39_02570.
Step 6: 5-Amino-6-(1-D-ribitylamino)uracil + L-3,4-Dihydroxybutan-2-one 4-phosphate <=> 6,7-Dimethyl-8-(D-ribityl)lumazine. 5-Amino-6-(1-D-ribitylamino)uracil + L-3,4-Dihydroxybutan-2-one 4-phosphate <=> 6,7-Dimethyl-8-(D-ribityl)lumazine + 2 H2O + Orthophosphate (R04457, EC 2.5.1.78). Catalysed by 6,7-dimethyl-8-ribityllumazine synthase: AKI39_02575.
Step 7: 6,7-Dimethyl-8-(D-ribityl)lumazine <=> Riboflavin. 2 6,7-Dimethyl-8-(D-ribityl)lumazine <=> Riboflavin + 5-Amino-6-(1-D-ribitylamino)uracil (R00066, EC 2.5.1.9). Catalysed by riboflavin synthase: AKI39_03030.
Step 8: Riboflavin <=> FMN. ATP + Riboflavin <=> ADP + FMN (R00549, EC 2.7.1.26). Catalysed by riboflavin kinase / FMN adenylyltransferase: AKI39_15500.
Step 9: FMN <=> FAD. ATP + FMN <=> Diphosphate + FAD (R00161, EC 2.7.7.2). Catalysed by riboflavin kinase / FMN adenylyltransferase: AKI39_15500.

Reaction sequence 61 (genes listed for only part of it):
Step 1: L-Leucine <=> 4-Methyl-2-oxopentanoate. L-Leucine + 2-Oxoglutarate <=> 4-Methyl-2-oxopentanoate + L-Glutamate (R01090, EC 2.6.1.42). Catalysed by branched-chain amino acid aminotransferase: AKI39_04910.
Step 2: 4-Methyl-2-oxopentanoate + Enzyme N6-(lipoyl)lysine => [Dihydrolipoyllysine-residue (2-methylpropanoyl)transferase] S-(3-methylbutanoyl)dihydrolipoyllysine. 4-Methyl-2-oxopentanoate + Thiamin diphosphate <=> 3-Methyl-1-hydroxybutyl-ThPP + CO2 (R07601, EC 1.2.4.4). Catalysed by 2-oxoisovalerate dehydrogenase E1 component: AKI39_14900. Then: 3-Methyl-1-hydroxybutyl-ThPP + Enzyme N6-(lipoyl)lysine <=> [Dihydrolipoyllysine-residue (2-methylpropanoyl)transferase] S-(3-methylbutanoyl)dihydrolipoyllysine + Thiamin diphosphate (R07602, EC 1.2.4.4). Catalysed by 2-oxoisovalerate dehydrogenase E1 component: AKI39_14900.
Step 3: [Dihydrolipoyllysine-residue (2-methylpropanoyl)transferase] S-(3-methylbutanoyl)dihydrolipoyllysine <=> 3-Methylbutanoyl-CoA + Enzyme N6-(dihydrolipoyl)lysine. Reaction R04097. No gene is listed for this step.
Step 4: Enzyme N6-(dihydrolipoyl)lysine <=> Enzyme N6-(lipoyl)lysine. Reaction R07618 (AKI39_10320, AKI39_10380, AKI39_17470), as in step 6 of reaction sequence 6.
Step 5: From the product of step 3: 3-Methylbutanoyl-CoA <=> 3-Methylcrotonyl-CoA. 3-Methylbutanoyl-CoA + FAD <=> 3-Methylcrotonyl-CoA + FADH2 (R04095, EC 1.3.8.4, 1.3.8.7). Catalysed by acyl-CoA dehydrogenase: AKI39_00030, AKI39_22500; isovaleryl-CoA dehydrogenase: AKI39_00845.
Step 6: 3-Methylcrotonyl-CoA <=> 3-Methylglutaconyl-CoA. ATP + 3-Methylcrotonyl-CoA + HCO3- <=> ADP + Orthophosphate + 3-Methylglutaconyl-CoA (R04138, EC 6.4.1.4). Catalysed by 3-methylcrotonyl-CoA carboxylase alpha subunit: AKI39_00860, AKI39_04395; 3-methylcrotonyl-CoA carboxylase beta subunit: AKI39_00855.
Step 7: 3-Methylglutaconyl-CoA <=> (S)-3-Hydroxy-3-methylglutaryl-CoA. (S)-3-Hydroxy-3-methylglutaryl-CoA <=> 3-Methylglutaconyl-CoA + H2O (R02085, EC 4.2.1.18). Catalysed by methylglutaconyl-CoA hydratase: AKI39_09900.
Step 8: (S)-3-Hydroxy-3-methylglutaryl-CoA <=> Acetoacetate. (S)-3-Hydroxy-3-methylglutaryl-CoA <=> Acetyl-CoA + Acetoacetate (R01360, EC 4.1.3.4). Catalysed by hydroxymethylglutaryl-CoA lyase: AKI39_02110, AKI39_05290, AKI39_12835, AKI39_23145, AKI39_23750.

Reaction sequence 62 (genes listed for only part of it):
Step 1: D-Glyceraldehyde 3-phosphate + Pyruvate <=> 1-Deoxy-D-xylulose 5-phosphate. Pyruvate + D-Glyceraldehyde 3-phosphate <=> 1-Deoxy-D-xylulose 5-phosphate + CO2 (R05636, EC 2.2.1.7). Catalysed by 1-deoxy-D-xylulose-5-phosphate synthase: AKI39_16585.
Step 2: 1-Deoxy-D-xylulose 5-phosphate <=> 2-C-Methyl-D-erythritol 4-phosphate. 2-C-Methyl-D-erythritol 4-phosphate + NADP+ <=> 1-Deoxy-D-xylulose 5-phosphate + NADPH + H+ (R05688, EC 1.1.1.267). Catalysed by 1-deoxy-D-xylulose-5-phosphate reductoisomerase: AKI39_10780.
Step 3: 2-C-Methyl-D-erythritol 4-phosphate <=> 4-(Cytidine 5'-diphospho)-2-C-methyl-D-erythritol. 2-C-Methyl-D-erythritol 4-phosphate + CTP <=> 4-(Cytidine 5'-diphospho)-2-C-methyl-D-erythritol + Diphosphate (R05633, EC 2.7.7.60). Catalysed by 2-C-methyl-D-erythritol 4-phosphate cytidylyltransferase: AKI39_17895.
Step 4: 4-(Cytidine 5'-diphospho)-2-C-methyl-D-erythritol <=> 2-Phospho-4-(cytidine 5'-diphospho)-2-C-methyl-D-erythritol. 4-(Cytidine 5'-diphospho)-2-C-methyl-D-erythritol + ATP <=> 2-Phospho-4-(cytidine 5'-diphospho)-2-C-methyl-D-erythritol + ADP (R05634, EC 2.7.1.148). Catalysed by 4-diphosphocytidyl-2-C-methyl-D-erythritol kinase: ipk (AKI39_02400).
Step 5: 2-Phospho-4-(cytidine 5'-diphospho)-2-C-methyl-D-erythritol <=> 2-C-Methyl-D-erythritol 2,4-cyclodiphosphate. 2-Phospho-4-(cytidine 5'-diphospho)-2-C-methyl-D-erythritol <=> 2-C-Methyl-D-erythritol 2,4-cyclodiphosphate + CMP (R05637, EC 4.6.1.12). Catalysed by 2-C-methyl-D-erythritol 2,4-cyclodiphosphate synthase: AKI39_17890.
Step 6: 2-C-Methyl-D-erythritol 2,4-cyclodiphosphate <=> 1-Hydroxy-2-methyl-2-butenyl 4-diphosphate. 2-C-Methyl-D-erythritol 2,4-cyclodiphosphate + 2 Reduced ferredoxin <=> 1-Hydroxy-2-methyl-2-butenyl 4-diphosphate + H2O + 2 Oxidized ferredoxin (R08689, EC 1.17.7.1). Catalysed by (E)-4-hydroxy-3-methylbut-2-enyl-diphosphate synthase: ispG (AKI39_08560). Alternatively: 1-Hydroxy-2-methyl-2-butenyl 4-diphosphate + H2O + Oxidized flavodoxin <=> 2-C-Methyl-D-erythritol 2,4-cyclodiphosphate + Reduced flavodoxin (R10859, EC 1.17.7.3). Catalysed by (E)-4-hydroxy-3-methylbut-2-enyl-diphosphate synthase: ispG.
Step 7: 1-Hydroxy-2-methyl-2-butenyl 4-diphosphate <=> Isopentenyl diphosphate. 1-Hydroxy-2-methyl-2-butenyl 4-diphosphate + 2 Reduced ferredoxin + 2 H+ <=> Isopentenyl diphosphate + 2 Oxidized ferredoxin + H2O (R05884, EC 1.17.7.4). Catalysed by 4-hydroxy-3-methylbut-2-en-1-yl diphosphate reductase: ispH (AKI39_16915).
Step 8: Isopentenyl diphosphate <=> Dimethylallyl diphosphate. Reaction R01123. No gene is listed for this step.

Reaction sequence 63 (genes listed for only part of it):
Step 1: Phenylacetic acid <=> Phenylacetyl-CoA. ATP + Phenylacetic acid + CoA <=> AMP + Diphosphate + Phenylacetyl-CoA (R02539, EC 6.2.1.30). Catalysed by phenylacetate-CoA ligase: AKI39_16945.
Step 2: Phenylacetyl-CoA <=> 2-(1,2-Epoxy-1,2-dihydrophenyl)acetyl-CoA. Phenylacetyl-CoA + Oxygen + NADPH + H+ <=> 2-(1,2-Epoxy-1,2-dihydrophenyl)acetyl-CoA + H2O + NADP+ (R09838, EC 1.14.13.149). Catalysed by ring-1,2-phenylacetyl-CoA epoxidase subunit PaaA: AKI39_16985; ring-1,2-phenylacetyl-CoA epoxidase subunit PaaB: paaB (AKI39_16980); ring-1,2-phenylacetyl-CoA epoxidase subunit PaaC: AKI39_16975; ring-1,2-phenylacetyl-CoA epoxidase subunit PaaD: AKI39_16970; ring-1,2-phenylacetyl-CoA epoxidase subunit PaaE: AKI39_16965.
Step 3: 2-(1,2-Epoxy-1,2-dihydrophenyl)acetyl-CoA <=> 2-Oxepin-2(3H)-ylideneacetyl-CoA (R09837, EC 5.3.3.18). Catalysed by 2-(1,2-epoxy-1,2-dihydrophenyl)acetyl-CoA isomerase: AKI39_11255, AKI39_16955.
Step 4: 2-Oxepin-2(3H)-ylideneacetyl-CoA <=> 3-Oxo-5,6-dehydrosuberyl-CoA semialdehyde. Reaction R09836. No gene is listed for this step.
Step 5: 3-Oxo-5,6-dehydrosuberyl-CoA semialdehyde <=> 3-Oxo-5,6-dehydrosuberyl-CoA. Reaction R09820. No gene is listed for this step.
Step 6: 3-Oxo-5,6-dehydrosuberyl-CoA <=> 5-Carboxy-2-pentenoyl-CoA. 3-Oxo-5,6-dehydrosuberyl-CoA + CoA <=> 5-Carboxy-2-pentenoyl-CoA + Acetyl-CoA (R09839, EC 2.3.1.223). Catalysed by 2-(1,2-epoxy-1,2-dihydrophenyl)acetyl-CoA isomerase: AKI39_11255, AKI39_16955.
Step 7: 5-Carboxy-2-pentenoyl-CoA <=> (3S)-3-Hydroxyadipyl-CoA. 5-Carboxy-2-pentenoyl-CoA + H2O <=> (3S)-3-Hydroxyadipyl-CoA (R06942, EC 4.2.1.17). Catalysed by enoyl-CoA hydratase: AKI39_22680.
Step 8: (3S)-3-Hydroxyadipyl-CoA <=> 3-Oxoadipyl-CoA. (3S)-3-Hydroxyadipyl-CoA + NAD+ <=> 3-Oxoadipyl-CoA + NADH + H+ (R06941, EC 1.1.1.157). Catalysed by 3-hydroxybutyryl-CoA dehydrogenase: AKI39_01540.
Step 9: 3-Oxoadipyl-CoA <=> Succinyl-CoA. Succinyl-CoA + Acetyl-CoA <=> CoA + 3-Oxoadipyl-CoA (R00829, EC 2.3.1.16). Catalysed by acetyl-CoA acyltransferase: AKI39_23705.

Reaction sequence 64 (genes listed for only part of it):
Step 1: Oxaloacetate + Propanoyl-CoA <=> 2-Methylcitrate. 2-Methylcitrate + CoA <=> Propanoyl-CoA + Oxaloacetate + H2O (R00931, EC 2.3.3.5). Catalysed by 2-methylcitrate synthase: AKI39_17570.
Step 2: 2-Methylcitrate <=> 2-Methyl-trans-aconitate. Reaction R11263. No gene is listed for this step.
Step 3: 2-Methyl-trans-aconitate <=> (Z)-But-2-ene-1,2,3-tricarboxylate (R11264, EC 5.3.3.-). Catalysed by 2-methylaconitate isomerase: AKI39_18665.
Alternative to steps 2-3: 2-Methylcitrate <=> (Z)-But-2-ene-1,2,3-tricarboxylate. 2-Methylcitrate <=> (Z)-But-2-ene-1,2,3-tricarboxylate + H2O (R04424, EC 4.2.1.79). Catalysed by 2-methylcitrate dehydratase: AKI39_14785, prpD (AKI39_17575).
Step 4: (Z)-But-2-ene-1,2,3-tricarboxylate <=> (2S,3R)-3-Hydroxybutane-1,2,3-tricarboxylate. (2S,3R)-3-Hydroxybutane-1,2,3-tricarboxylate <=> (Z)-But-2-ene-1,2,3-tricarboxylate + H2O (R04425, EC 4.2.1.99). Catalysed by aconitate hydratase 2 / 2-methylisocitrate dehydratase: AKI39_17705; aconitate hydratase A / 2-methylisocitrate dehydratase: acnA, AKI39_12505, AKI39_20130, AKI39_21035.
Step 5: (2S,3R)-3-Hydroxybutane-1,2,3-tricarboxylate <=> Succinate. Reaction R00409. No gene is listed for this step.
Step 6: Succinate <=> Fumarate. Reaction R02164 (AKI39_17535, sdhB, AKI39_17545, AKI39_17540, AKI39_07195, AKI39_07165, AKI39_07170, AKI39_07175), as in step 8 of reaction sequence 6.
Step 7: Fumarate <=> (S)-Malate. Reaction R01082 (AKI39_05850, AKI39_11860, AKI39_07185, AKI39_05915), as in step 9 of reaction sequence 6.
Step 8: (S)-Malate <=> Oxaloacetate. Reaction R00342 (AKI39_17565), as in step 10 of reaction sequence 6.

Reaction sequence 65:
Step 1: L-Glutamine <=> Carbamoyl phosphate. 2 ATP + L-Glutamine + HCO3- + H2O <=> 2 ADP + Orthophosphate + L-Glutamate + Carbamoyl phosphate (R00575, EC 6.3.5.5). Catalysed by carbamoyl-phosphate synthase large subunit: carB (AKI39_06005); carbamoyl-phosphate synthase small subunit: AKI39_06000.
Step 2: Carbamoyl phosphate <=> N-Carbamoyl-L-aspartate. Carbamoyl phosphate + L-Aspartate <=> Orthophosphate + N-Carbamoyl-L-aspartate (R01397, EC 2.1.3.2). Catalysed by aspartate carbamoyltransferase catalytic subunit: AKI39_08835.
Step 3: N-Carbamoyl-L-aspartate <=> (S)-Dihydroorotate. (S)-Dihydroorotate + H2O <=> N-Carbamoyl-L-aspartate (R01993, EC 3.5.2.3). Catalysed by dihydroorotase: AKI39_19700.
Step 4: (S)-Dihydroorotate <=> Orotate. (S)-Dihydroorotate + Quinone <=> Orotate + Hydroquinone (R01868, EC 1.3.5.2). Catalysed by dihydroorotate dehydrogenase: AKI39_04960.
Step 5: Orotate + 5-Phospho-alpha-D-ribose 1-diphosphate <=> Orotidine 5'-phosphate. Orotidine 5'-phosphate + Diphosphate <=> Orotate + 5-Phospho-alpha-D-ribose 1-diphosphate (R01870, EC 2.4.2.10). Catalysed by orotate phosphoribosyltransferase: pyrE (AKI39_22135).
Step 6: Orotidine 5'-phosphate <=> UMP. Orotidine 5'-phosphate <=> UMP + CO2 (R00965, EC 4.1.1.23). Catalysed by orotidine-5'-phosphate decarboxylase: pyrF (AKI39_02600).

Reaction sequence 66 (genes listed for only part of it):
Step 1: Sulfur-carrier protein <=> Adenylyl-[sulfur-carrier protein]. Reaction R07459. No gene is listed for this step.
Step 2: Adenylyl-[sulfur-carrier protein] <=> Thiocarboxy-[sulfur-carrier protein]. Reaction R07461. No gene is listed for this step.
Step 3: New starting compound: L-Tyrosine <=> Iminoglycine. Reaction R10246. No gene is listed for this step.
Step 4: 1-Deoxy-D-xylulose 5-phosphate + Iminoglycine + Thiocarboxy-[sulfur-carrier protein] <=> 2-[(2R,5Z)-2-Carboxy-4-methylthiazol-5(2H)-ylidene]ethyl phosphate. 1-Deoxy-D-xylulose 5-phosphate + Iminoglycine + Thiocarboxy-[sulfur-carrier protein] <=> 2-[(2R,5Z)-2-Carboxy-4-methylthiazol-5(2H)-ylidene]ethyl phosphate + Sulfur-carrier protein + 2 H2O (R10247, EC 2.8.1.10). Catalysed by thiazole synthase: AKI39_22375.
Step 5: 2-[(2R,5Z)-2-Carboxy-4-methylthiazol-5(2H)-ylidene]ethyl phosphate <=> 2-(2-Carboxy-4-methylthiazol-5-yl)ethyl phosphate. Reaction R09977. No gene is listed for this step.
Step 6: New starting compound: Aminoimidazole ribotide <=> 4-Amino-2-methyl-5-(phosphooxymethyl)pyrimidine. Aminoimidazole ribotide + S-Adenosyl-L-methionine <=> 4-Amino-2-methyl-5-(phosphooxymethyl)pyrimidine + 5'-Deoxyadenosine + L-Methionine + Formate + CO (R03472, EC 4.1.99.17). Catalysed by phosphomethylpyrimidine synthase: AKI39_22300.
Step 7: 4-Amino-2-methyl-5-(phosphooxymethyl)pyrimidine <=> 4-Amino-5-hydroxymethyl-2-methylpyrimidine diphosphate. ATP + 4-Amino-2-methyl-5-(phosphooxymethyl)pyrimidine <=> ADP + 4-Amino-5-hydroxymethyl-2-methylpyrimidine diphosphate (R04509, EC 2.7.4.7). Catalysed by hydroxymethylpyrimidine/phosphomethylpyrimidine kinase: AKI39_02750, AKI39_22380.
Step 8: 4-Amino-5-hydroxymethyl-2-methylpyrimidine diphosphate + 2-(2-Carboxy-4-methylthiazol-5-yl)ethyl phosphate <=> Thiamin monophosphate. 4-Amino-5-hydroxymethyl-2-methylpyrimidine diphosphate + 2-(2-Carboxy-4-methylthiazol-5-yl)ethyl phosphate <=> Thiamin monophosphate + Diphosphate + CO2 (R10712, EC 2.5.1.3). Catalysed by thiamine-phosphate pyrophosphorylase: AKI39_02745.
Step 9: Thiamin monophosphate <=> Thiamin diphosphate. ATP + Thiamin monophosphate <=> ADP + Thiamin diphosphate (R00617, EC 2.7.4.16). Catalysed by thiamine-monophosphate kinase: AKI39_02585.

Reaction sequence 67 (genes listed for only part of it):
Step 1: L-Aspartate <=> Iminoaspartate. L-Aspartate + NAD+ <=> Iminoaspartate + NADH + H+ (R07410, EC 1.4.1.21). Catalysed by aspartate dehydrogenase: AKI39_14235, AKI39_22760. Alternatively: L-Aspartate + NADP+ <=> Iminoaspartate + NADPH + H+ (R07407, EC 1.4.1.21). Catalysed by aspartate dehydrogenase: AKI39_14235, AKI39_22760.
Step 2: Iminoaspartate <=> Quinolinate. Reaction R04292. No gene is listed for this step.
Step 3: Quinolinate <=> Nicotinate D-ribonucleotide. Nicotinate D-ribonucleotide + Diphosphate + CO2 <=> Quinolinate + 5-Phospho-alpha-D-ribose 1-diphosphate (R03348, EC 2.4.2.19). Catalysed by nicotinate-nucleotide pyrophosphorylase (carboxylating): AKI39_03505.
Step 4: Nicotinate D-ribonucleotide <=> Deamino-NAD+. ATP + Nicotinate D-ribonucleotide <=> Diphosphate + Deamino-NAD+ (R03005, EC 2.7.7.18). Catalysed by nicotinate-nucleotide adenylyltransferase: AKI39_16115.
Step 5: Deamino-NAD+ <=> NAD+. ATP + Deamino-NAD+ + L-Glutamine + H2O <=> AMP + Diphosphate + NAD+ + L-Glutamate (R00257, EC 6.3.5.1). Catalysed by NAD+ synthase (glutamine-hydrolysing): AKI39_14440.

Reaction sequence 68 (genes listed for only part of it):
Step 1: D-Erythrose 4-phosphate <=> 4-Phospho-D-erythronate. Reaction R01825. No gene is listed for this step.
Step 2: 4-Phospho-D-erythronate <=> 2-Oxo-3-hydroxy-4-phosphobutanoate. Reaction R04210. No gene is listed for this step.
Step 3: 2-Oxo-3-hydroxy-4-phosphobutanoate <=> O-Phospho-4-hydroxy-L-threonine. O-Phospho-4-hydroxy-L-threonine + 2-Oxoglutarate <=> 2-Oxo-3-hydroxy-4-phosphobutanoate + L-Glutamate (R05085, EC 2.6.1.52). Catalysed by phosphoserine aminotransferase: AKI39_17160.
Step 4: O-Phospho-4-hydroxy-L-threonine <=> 2-Amino-3-oxo-4-phosphonooxybutyrate. O-Phospho-4-hydroxy-L-threonine + NAD+ <=> 2-Amino-3-oxo-4-phosphonooxybutyrate + NADH + H+ (R05681, EC 1.1.1.262). Catalysed by 4-hydroxythreonine-4-phosphate dehydrogenase: AKI39_16525, AKI39_18135.
Step 5: 2-Amino-3-oxo-4-phosphonooxybutyrate <=> 3-Amino-2-oxopropyl phosphate. 2-Amino-3-oxo-4-phosphonooxybutyrate <=> 3-Amino-2-oxopropyl phosphate + CO2 (R07406, EC 1.1.1.262). Catalysed by 4-hydroxythreonine-4-phosphate dehydrogenase: AKI39_16525, AKI39_18135.
Step 6: 3-Amino-2-oxopropyl phosphate <=> Pyridoxine phosphate. 3-Amino-2-oxopropyl phosphate + 1-Deoxy-D-xylulose 5-phosphate <=> Pyridoxine phosphate + Orthophosphate + 2 H2O (R05838, EC 2.6.99.2). Catalysed by pyridoxine 5-phosphate synthase: AKI39_08205.
Step 7: Pyridoxine phosphate <=> Pyridoxal phosphate. Pyridoxine phosphate + Oxygen <=> Hydrogen peroxide + Pyridoxal phosphate (R00278, EC 1.4.3.5). Catalysed by pyridoxamine 5'-phosphate oxidase: AKI39_04655.

Reaction sequence 69 (genes listed for only part of it):
Step 1: Nicotinate <=> 6-Hydroxynicotinate. Nicotinate + H2O + 2 Ferricytochrome <=> 6-Hydroxynicotinate + 2 Ferrocytochrome + 2 H+ (R09473, EC 1.17.2.1). Catalysed by nicotinate dehydrogenase subunit A: AKI39_05180, AKI39_18970; nicotinate dehydrogenase subunit B: AKI39_05185, AKI39_18965.
Step 2: 6-Hydroxynicotinate <=> 2,5-Dihydroxypyridine. Reaction R08764. No gene is listed for this step.
Step 3: 2,5-Dihydroxypyridine <=> N-Formylmaleamic acid. 2,5-Dihydroxypyridine + Oxygen <=> N-Formylmaleamic acid (R09125, EC 1.13.11.9). Catalysed by 2,5-dihydroxypyridine 5,6-dioxygenase: AKI39_11515.
Step 4: N-Formylmaleamic acid <=> Maleamate. N-Formylmaleamic acid + H2O <=> Maleamate + Formate (R09126, EC 3.5.1.106). Catalysed by N-formylmaleamate deformylase: AKI39_11510.
Step 5: Maleamate <=> Maleic acid. Maleic acid + Ammonia <=> Maleamate + H2O (R03540, EC 3.5.1.107). Catalysed by maleamate amidohydrolase: AKI39_11520, AKI39_14150.
Step 6: Maleic acid <=> Fumarate (R01087, EC 5.2.1.1). Catalysed by maleate isomerase: AKI39_06235, AKI39_11505.

Reaction sequence 70 (genes listed for only part of it):
Step 1: Uracil <=> 5,6-Dihydrouracil. Reaction R00978 or R00977. No gene is listed for this step.
Step 2: 5,6-Dihydrouracil <=> 3-Ureidopropionate. 5,6-Dihydrouracil + H2O <=> 3-Ureidopropionate (R02269, EC 3.5.2.2). Catalysed by dihydropyrimidinase: AKI39_03655.
Step 3: 3-Ureidopropionate <=> beta-Alanine. 3-Ureidopropionate + H2O <=> beta-Alanine + CO2 + Ammonia (R00905, EC 3.5.1.6). Catalysed by beta-ureidopropionase / N-carbamoyl-L-amino-acid hydrolase: AKI39_20425.
Step 4: New starting compound: Thymine <=> (R)-5,6-Dihydrothymine. Reaction R01415 or R11026. No gene is listed for this step.
Step 5: (R)-5,6-Dihydrothymine <=> (R)-3-Ureidoisobutyrate. (R)-5,6-Dihydrothymine + H2O <=> (R)-3-Ureidoisobutyrate (R03055, EC 3.5.2.2). Catalysed by dihydropyrimidinase: AKI39_03655.
Step 6: (R)-3-Ureidoisobutyrate <=> (R)-3-Amino-2-methylpropanoate. (R)-3-Ureidoisobutyrate + H2O <=> (R)-3-Amino-2-methylpropanoate + CO2 + Ammonia (R04666, EC 3.5.1.6). Catalysed by beta-ureidopropionase / N-carbamoyl-L-amino-acid hydrolase: AKI39_20425.

Reaction sequence 71 (genes listed for only part of it):
Step 1: D-Glucuronate <=> D-Fructuronate. Reaction R01482. No gene is listed for this step.
Step 2: D-Fructuronate <=> D-Mannonate. D-Mannonate + NAD+ <=> D-Fructuronate + NADH + H+ (R02454, EC 1.1.1.57). Catalysed by fructuronate reductase: AKI39_17350.
Step 3: D-Mannonate <=> 2-Dehydro-3-deoxy-D-gluconate. D-Mannonate <=> 2-Dehydro-3-deoxy-D-gluconate + H2O (R05606, EC 4.2.1.8). Catalysed by mannonate dehydratase: AKI39_02655, AKI39_17345.
Step 4: 2-Dehydro-3-deoxy-D-gluconate <=> 2-Dehydro-3-deoxy-6-phospho-D-gluconate. ATP + 2-Dehydro-3-deoxy-D-gluconate <=> ADP + 2-Dehydro-3-deoxy-6-phospho-D-gluconate (R01541, EC 2.7.1.45). Catalysed by 2-dehydro-3-deoxygluconokinase: AKI39_04710.

This pathway is Metabolic pathways - Bordetella sp. H567.
KEGG pathway boh01100
